One subsystem of Path2Models BMID000000141513, a genome-scale metabolic model of Thermomonospora curvata (strain ATCC 19995 / DSM 43183 / JCM 3096 / NCIMB 10081): 11 reactions and 18 genes.
The model assigns no subsystems; reactions are grouped by the KEGG pathway of their KEGG reaction, so a group may be only a fragment of its pathway. Arrows are two-way because the pipeline did not curate directions.

reaction | equation | compartment | EC | gene rule | PMID
ATP:(R)-glycerate 3-phosphotransferase | H(+) + 3-phospho-D-glycerate + ADP <-> D-glycerate + ATP | intracellular | 2.7.1.31 | Tcur_3130 or MetaCyc_GHHD_3184_MONOMER | -
D-Glyceraldehyde:NAD+ oxidoreductase | H2O + D-glyceraldehyde + NAD(+) <-> 2 H(+) + NADH(2-) + D-glycerate | intracellular | 1.2.1.3 | Tcur_2580 | -
triacylglycerol acylhydrolase | H2O + a triacylglycerol <-> H(+) + 1,2-diacyl-sn-glycerol + fatty acid anion | intracellular | 3.1.1.3, 3.1.1.34, 3.1.1.79 | Tcur_3564 or MetaCyc_GHHD_328_MONOMER or MetaCyc_GHHD_395_MONOMER or MetaCyc_GHHD_397_MONOMER or MetaCyc_GHHD_1300_MONOMER or MetaCyc_GHHD_4695_MONOMER or MetaCyc_GHHD_4976_MONOMER | -
1,2-diacyl-sn-glycerol acylhydrolase | H2O + 1,2-diacyl-sn-glycerol <-> H(+) + a monoacylglycerol + fatty acid anion | intracellular | 3.1.1.-, 3.1.1.3, 3.1.1.79 | Tcur_3564 | -
1-acylglycerol acylhydrolase | H2O + a monoacylglycerol <-> H(+) + fatty acid anion + alditol | intracellular | 3.1.1.23, 3.1.1.79 | - | -
ATP:glycerol 3-phosphotransferase | H(+) + sn-glycerol 3-phosphate(2-) + ADP <-> ATP + alditol | intracellular | 2.7.1.30 | Tcur_1214 or MetaCyc_GHHD_1234_MONOMER | -
sn-glycerol-3-phosphate phosphohydrolase | H2O + sn-glycerol 3-phosphate(2-) <-> alditol + phosphate | intracellular | 3.1.3.21 | Tcur_1214 | -
acyl-CoA:1,2-diacyl-sn-glycerol O-acyltransferase | CoA + a triacylglycerol <-> acyl-CoA + 1,2-diacyl-sn-glycerol | intracellular | 2.3.1.20 | Tcur_3564 | -
ATP:1,2-diacylglycerol 3-phosphotransferase | H(+) + a 1,2-diacylglycerol-3-phosphate + ADP <-> ATP + 1,2-diacyl-sn-glycerol | intracellular | 2.7.1.107 | MetaCyc_GHHD_1836_MONOMER or MetaCyc_GHHD_1872_MONOMER or MetaCyc_GHHD_3754_MONOMER | -
acyl-CoA:1-acyl-sn-glycerol-3-phosphate 2-O-acyltransferase | a 1,2-diacylglycerol-3-phosphate + CoA <-> 1-acyl-sn-glycerol 3-phosphate + acyl-CoA | intracellular | 2.3.1.51 | Tcur_0187 or Tcur_3044 | -
acyl-CoA:sn-glycerol-3-phosphate 1-O-acyltransferase | CoA + 1-acyl-sn-glycerol 3-phosphate <-> acyl-CoA + sn-glycerol 3-phosphate(2-) | intracellular | 2.3.1.15 | Tcur_0854 | -

Genes: Tcur_3130, MetaCyc_GHHD_3184_MONOMER, Tcur_3564, MetaCyc_GHHD_328_MONOMER, MetaCyc_GHHD_395_MONOMER, MetaCyc_GHHD_397_MONOMER, MetaCyc_GHHD_1300_MONOMER, MetaCyc_GHHD_4695_MONOMER, MetaCyc_GHHD_4976_MONOMER, Tcur_0187, Tcur_3044, Tcur_0854, Tcur_1214, MetaCyc_GHHD_1234_MONOMER, Tcur_2580, MetaCyc_GHHD_1836_MONOMER, MetaCyc_GHHD_1872_MONOMER, MetaCyc_GHHD_3754_MONOMER

Subsystem: Glycerolipid metabolism